arginine biosynthesis I in an organism or community that the file does not name
Subsystem of Oxford Tomato Core Model (nadinetoepfer/mmon-gcm), a genome-scale metabolic model of an organism or community that the file does not name. It holds 3 reactions.

reaction | equation | compartment | EC | gene rule | PMID
ORNCARBAMTRANSFER_RXN_p: ORNCARBAMTRANSFER-RXN:Ornithine carbamoyltransferase | CARBAMOYL-P + L-ORNITHINE <=> H+ + L-CITRULLINE + Pi | plastid | 2.1.3.3 | - | -
ARGSUCCINSYN_RXN_p: ARGSUCCINSYN-RXN:argininosuccinate synthetase | 0.1 aATP + L-ASPARTATE + 0.9 ATP + L-CITRULLINE => 0.45 bPPI + 1.55 H+ + L-ARGININO-SUCCINATE + 0.55 PPi + AMP | plastid | 6.3.4.5 | - | -
ARGSUCCINLYA_RXN_p: ARGSUCCINLYA-RXN:Argininosuccinate lyase | L-ARGININO-SUCCINATE => 0.93 L-Arginine + Fumarate + 0.07 H+ + 0.07 ARG | plastid | 4.3.2.1 | - | -